A KEGG organism pathway
Organism: Helicobacter pylori PeCan4 (Prokaryotes > Bacteria > Campylobacterota > Helicobacter)
Derived from the reference map by orthology, which does not show that the pathway is active here.

## Genes
- HPPC_05920: serine acetyltransferase [K00640; EC 2.3.1.30]

Name of this pathway: Exopolysaccharide biosynthesis - Helicobacter pylori PeCan4
KEGG pathway hpc00543
Class: Metabolism > Glycan biosynthesis and metabolism
